# Lysine biosynthesis - Mycobacterium sp. MS1601
KEGG pathway myw00300
Organism: Mycobacterium sp. MS1601 (Prokaryotes > Bacteria > Actinomycetota > Mycobacterium)
Projected from a reference pathway through KEGG orthologs, so not all of it need apply to this organism.
Only part of this genome's gene assignments is listed here.
Class: Metabolism > Amino acid metabolism

## Lysine biosynthesis, DAP aminotransferase pathway, aspartate => lysine (module M00527, partly present)
1. L-Aspartate => 4-Phospho-L-aspartate. ATP + L-Aspartate <=> ADP + 4-Phospho-L-aspartate (R00480, EC 2.7.2.4). Catalysed by aspartate kinase: BVC93_10445.
2. 4-Phospho-L-aspartate => L-Aspartate 4-semialdehyde. L-Aspartate 4-semialdehyde + Orthophosphate + NADP+ <=> 4-Phospho-L-aspartate + NADPH + H+ (R02291, EC 1.2.1.11). Catalysed by aspartate-semialdehyde dehydrogenase: BVC93_10440.
3. L-Aspartate 4-semialdehyde => (2S,4S)-4-Hydroxy-2,3,4,5-tetrahydrodipicolinate. Reaction R10147.
4. (2S,4S)-4-Hydroxy-2,3,4,5-tetrahydrodipicolinate => 2,3,4,5-Tetrahydrodipicolinate. Reaction R04198 or R04199.
5. 2,3,4,5-Tetrahydrodipicolinate <=> LL-2,6-Diaminoheptanedioate. Reaction R07613.
6. LL-2,6-Diaminoheptanedioate <=> meso-2,6-Diaminoheptanedioate (R02735, EC 5.1.1.7). Catalysed by diaminopimelate epimerase: BVC93_29720.
7. meso-2,6-Diaminoheptanedioate => L-Lysine. meso-2,6-Diaminoheptanedioate <=> L-Lysine + CO2 (R00451, EC 4.1.1.20). Catalysed by diaminopimelate decarboxylase: BVC93_17185, BVC93_21475.

## Further reactions
meso-2,6-Diaminoheptanedioate => UDP-N-acetylmuramoyl-L-alanyl-gamma-D-glutamyl-meso-2,6-diaminopimelate. ATP + UDP-N-acetylmuramoyl-L-alanyl-D-glutamate + meso-2,6-Diaminoheptanedioate <=> ADP + Orthophosphate + UDP-N-acetylmuramoyl-L-alanyl-gamma-D-glutamyl-meso-2,6-diaminopimelate (R02788, EC 6.3.2.13). Catalysed by UDP-N-acetylmuramoyl-L-alanyl-D-glutamate--2,6-diaminopimelate ligase: BVC93_23285.
UDP-N-acetylmuramoyl-L-alanyl-gamma-D-glutamyl-meso-2,6-diaminopimelate => UDP-N-acetylmuramoyl-L-alanyl-D-glutamyl-6-carboxy-L-lysyl-D-alanyl-D-alanine. ATP + UDP-N-acetylmuramoyl-L-alanyl-gamma-D-glutamyl-meso-2,6-diaminopimelate + D-Alanyl-D-alanine <=> ADP + Orthophosphate + UDP-N-acetylmuramoyl-L-alanyl-D-glutamyl-6-carboxy-L-lysyl-D-alanyl-D-alanine (R04617, EC 6.3.2.10). Catalysed by UDP-N-acetylmuramoyl-tripeptide--D-alanyl-D-alanine ligase: BVC93_23290.
L-Homoserine <=> L-Aspartate 4-semialdehyde. L-Homoserine + NAD+ <=> L-Aspartate 4-semialdehyde + NADH + H+ (R01773, EC 1.1.1.3). Catalysed by homoserine dehydrogenase: BVC93_19545.
L-Homoserine <=> L-Aspartate 4-semialdehyde. L-Homoserine + NADP+ <=> L-Aspartate 4-semialdehyde + NADPH + H+ (R01775, EC 1.1.1.3). Catalysed by homoserine dehydrogenase: BVC93_19545.
